AGORA2 Streptococcus mutans NLML4: Glycolysis/gluconeogenesis
Organism: Streptococcus mutans NLML4
30 reactions and 48 genes.

1. 6-phospho-beta-glucosidase, EC 3.2.1.86
   H2O + Salicin 6-phosphate => 2-(Hydroxymethyl)phenol + D-Glucose 6-phosphate  (cytosol)
   Genes: SMU69_RS08060 or WP_002285806.1 or SMU69_RS06600 or WP_002278115.1 or WP_002264532.1 or SMU69_RS09205

2. alpha-D-Glucose 6-phosphate ketol-isomerase, EC 5.3.1.9
   D-Glucose 6-phosphate <=> beta-D-glucose 6-phosphate  (cytosol)
   Genes: WP_002278080.1 or SMU69_RS01605

3. beta-D-Glucose 6-phosphate ketol-isomerase, EC 5.3.1.9
   beta-D-glucose 6-phosphate <=> D-Fructose 6-phosphate  (cytosol)
   Genes: WP_002278080.1 or SMU69_RS01605

4. Phosphofructokinase, EC 2.7.1.11
   ATP + D-Fructose 6-phosphate => ADP + D-Fructose 1,6-bisphosphate + H+  (cytosol)
   Genes: 857129.3.133_22.peg

5. Fructose-Bisphosphate Aldolase, EC 4.1.2.13
   D-Fructose 1,6-bisphosphate <=> Dihydroxyacetone phosphate + Glyceraldehyde 3-phosphate  (cytosol)
   Genes: 857129.3.1035_5.peg or 857129.3.362_5.peg

6. Triose-Phosphate Isomerase, EC 5.3.1.1
   Dihydroxyacetone phosphate <=> Glyceraldehyde 3-phosphate  (cytosol)
   Genes: 857129.3.1100_45.peg

7. glyceraldehyde-3-phosphate dehydrogenase (NADP+) irreversible
   Glyceraldehyde 3-phosphate + H2O + NADP+ => 3-Phospho-D-glycerate + 2 H+ + NADPH  (cytosol)
   Genes: SMU69_RS00200

8. Phosphoglycerate Kinase, EC 2.7.2.3
   3-Phospho-D-glycerate + ATP <=> 3-Phospho-D-glyceroyl phosphate + ADP  (cytosol)
   Genes: 857129.3.802_30.peg

9. Glyceraldehyde-3-Phosphate Dehydrogenase, EC 1.2.1.12, 1.2.1.59
   Glyceraldehyde 3-phosphate + NAD+ + phosphate <=> 3-Phospho-D-glyceroyl phosphate + H+ + NADH  (cytosol)
   Genes: 857129.3.1049_11.peg

10. D-Glyceraldehyde-3-phosphate:NADP+ oxidoreductase(phosphorylating), EC 1.2.1.13, 1.2.1.59
   Glyceraldehyde 3-phosphate + NADP+ + phosphate <=> 3-Phospho-D-glyceroyl phosphate + H+ + NADPH  (cytosol)
   Genes: 857129.3.1888_12.peg

11. Phosphoglycerate Mutase, EC 5.4.2.1, 5.4.2.11, 5.4.2.12
   D-Glycerate 2-phosphate <=> 3-Phospho-D-glycerate  (cytosol)
   Genes: 857129.3.1608_33.peg

12. Glucose-6-Phosphate Isomerase, EC 5.3.1.9
   D-Glucose 6-phosphate <=> D-Fructose 6-phosphate  (cytosol)
   Genes: 857129.3.1600_27.peg

13. Phosphoglucomutase, EC 5.4.2.2, 5.4.2.5, 5.4.2.8
   D-Glucose 1-phosphate <=> D-Glucose 6-phosphate  (cytosol)
   Genes: I6L88_RS04035 [WP_002264266.1] or SMU69_RS07150

14. Salicin 6 phosphate glucohydrolase, EC 3.2.1.86
   H2O + Salicin 6-phosphate => 2-(Hydroxymethyl)phenol + beta-D-glucose 6-phosphate  (cytosol)
   Genes: (WP_002285806.1 or SMU69_RS08060 or SMU69_RS06600 or WP_002278115.1 or WP_002264532.1 or SMU69_RS09205) or (WP_002285806.1 or SMU69_RS08060 or WP_002264532.1 or WP_002278115.1 or SMU69_RS06600 or SMU69_RS09205)

15. Arbutin 6-phosphate glucohydrolase, EC 3.2.1.86
   Arbutin 6-phosphate + H2O => D-Glucose 6-phosphate + Hydroquinone  (cytosol)
   Genes: SMU69_RS08060 or WP_002285806.1 or WP_002278115.1 or WP_002264532.1 or SMU69_RS06600 or SMU69_RS09205

16. Arbutin 6-phosphate glucohydrolase, EC 3.2.1.86
   Arbutin 6-phosphate + H2O => beta-D-glucose 6-phosphate + Hydroquinone  (cytosol)
   Genes: (SMU69_RS09205 or WP_002278115.1 or WP_002264532.1 or SMU69_RS06600 or WP_002285806.1 or SMU69_RS08060) or (SMU69_RS09205 or WP_002278115.1 or SMU69_RS06600 or WP_002264532.1 or WP_002285806.1 or SMU69_RS08060)

17. Acetyl Coenzyme A Synthetase, EC 6.2.1.1
   Acetate + ATP + CoA => Acetyl-CoA + AMP + Diphosphate  (cytosol)

18. pyruvate dehydrogenase (dihydrolipoamide) reversible, EC 2.3.1.12
   S-Acetyldihydrolipoamide + CoA <=> Acetyl-CoA + dihydrolipoamide  (cytosol)
   Genes: SMU69_RS03190 or SMU69_RS00155

19. pyruvate dehydrogenase (dihydrolipoamide dehydrogenase), EC 1.8.1.4
   dihydrolipoamide + NAD+ => H+ + lipoamide + NADH  (cytosol)
   Genes: WP_002277794.1 or SMU69_RS03205 or SMU69_RS08585

20. alcohol dehydrogenase (ethanol), EC 1.1.1.1, 1.1.1.71
   Ethanol + NAD+ <=> Acetaldehyde + H+ + NADH  (cytosol)
   Genes: (SMU69_RS08625 or SMU69_RS00965) or (SMU69_RS08625 or SMU69_RS00965)

21. 6-phospho-beta-glucosidase, EC 3.2.1.86
   6-Phospho-beta-D-glucosyl-(1,4)-D-glucose + H2O => D-Glucose 6-phosphate + D-glucose  (cytosol)
   Genes: (WP_002264532.1 or WP_002278115.1 or SMU69_RS06600 or SMU69_RS09205 or WP_002285806.1 or SMU69_RS08060) or (WP_002285806.1 or SMU69_RS08060 or WP_002278115.1 or WP_002264532.1 or SMU69_RS06600 or SMU69_RS09205)

22. aldose 1-epimerase (glucose), reversible, EC 5.1.3.3
   beta D-glucose <=> D-glucose  (cytosol)
   Genes: SMU69_RS02990 or I6L88_RS00900 [WP_002263678.1]

23. Hexokinase (D-Glucose:ATP), EC 2.7.1.1, 2.7.1.2
   ATP + D-glucose => ADP + D-Glucose 6-phosphate + H+  (cytosol)
   Genes: SMU69_RS07575 or WP_002262061.1

24. Enolase, EC 4.2.1.11
   D-Glycerate 2-phosphate <=> H2O + Phosphoenolpyruvate  (cytosol)
   Genes: 857129.3.697_3.peg

25. Pyruvate Kinase, EC 2.7.1.40
   ADP + H+ + Phosphoenolpyruvate => ATP + Pyruvate  (cytosol)
   Genes: 857129.3.132_36.peg

26. L-Lactate Dehydrogenase, EC 1.1.1.27
   L-lactate + NAD+ <=> H+ + NADH + Pyruvate  (cytosol)
   Genes: (SMU69_RS09150 or I6L88_RS03870 [WP_002262228.1]) or (I6L88_RS03870 [WP_002262228.1] or SMU69_RS09150)

27. fructose-1-phosphate kinase, EC 2.7.1.56
   ATP + D-Fructose 1-phosphate => ADP + D-Fructose 1,6-bisphosphate + H+  (cytosol)
   Genes: ((WP_002274351.1 or SMU69_RS04765 or SMU69_RS04920 or pfkB [WP_002263695.1]) and (WP_002277662.1 or SMU69_RS04765 or SMU69_RS03510)) or (SMU69_RS02640 or WP_002262879.1)

28. glucose-1-phosphate adenylyltransferase, EC 2.7.7.27
   ATP + D-Glucose 1-phosphate + H+ => ADP alpha-D-glucoside(2-) + Diphosphate  (cytosol)
   Genes: (I6L88_RS02030 [WP_002262950.1] or SMU69_RS05885) and SMU69_RS05890

29. ATPD-glucose 6-phosphotransferase, EC 2.7.1.1
   ATP + beta D-glucose => ADP + beta-D-glucose 6-phosphate + H+  (cytosol)
   Genes: WP_002262061.1 or SMU69_RS07575

30. Phosphofructokinase, EC 2.7.1.11
   ATP + D-Tagatose 6-phosphate => ADP + H+ + D-Tagatose 1,6-biphosphate  (cytosol)
   Genes: ((SMU69_RS04920 or pfkB [WP_002263695.1] or WP_002274351.1 or SMU69_RS04765) and (SMU69_RS03510 or SMU69_RS04765 or WP_002277662.1)) or SMU69_RS08820 or WP_002278002.1 or (SMU69_RS02640 or WP_002262879.1)

Genes: SMU69_RS08060, WP_002285806.1, SMU69_RS06600, WP_002278115.1, WP_002264532.1, SMU69_RS09205, SMU69_RS08625, SMU69_RS00965, SMU69_RS00200, 857129.3.697_3.peg, 857129.3.1035_5.peg, 857129.3.362_5.peg, WP_002274351.1, SMU69_RS04765, SMU69_RS04920, pfkB, WP_002277662.1, SMU69_RS03510, SMU69_RS02640, WP_002262879.1, WP_002278080.1, SMU69_RS01605, SMU69_RS02990, I6L88_RS00900, 857129.3.1049_11.peg, 857129.3.1888_12.peg, I6L88_RS02030, SMU69_RS05885, SMU69_RS05890, SMU69_RS07575, WP_002262061.1, SMU69_RS09150, I6L88_RS03870, SMU69_RS03190, SMU69_RS00155, WP_002277794.1, SMU69_RS03205, SMU69_RS08585, 857129.3.133_22.peg, SMU69_RS08820, WP_002278002.1, 857129.3.1600_27.peg, 857129.3.802_30.peg, 857129.3.1608_33.peg, I6L88_RS04035, SMU69_RS07150, 857129.3.132_36.peg, 857129.3.1100_45.peg